Generated from the BioCyc Pathway/Genome Database Methylococcus capsulatus Bath (xinlia/BuildGEM): genome-scale metabolic model of an organism or community that the file does not name
File mca_pathwaytool_model.xml in the GitHub repository xinlia/BuildGEM.

The model has 838 reactions, 816 metabolites and 667 genes. Metabolites by compartment: CCO-CYTOSOL 704, CCO-PERIPLASM 56, CCO-EXTRACELLULAR 54, CCO-UNKNOWN-SPACE 2.
The model file names no subsystems; reactions are grouped by the subsystem or pathway that their identifiers have in BiGG, VMH, KEGG or MetaCyc, so a group may be only a fragment of its pathway.

Subsystems (reactions, genes):
- Reactions with no subsystem: 97, 83
- Transport: 37, 65
- Transport, Outer Membrane Porin: 33, 0
- Cofactor and Prosthetic Group Biosynthesis: 31, 33
- Inorganic Ion Transport and Metabolism: 28, 44
- superpathway of chorismate metabolism: 26, 27
- Transport, Inner Membrane: 19, 14
- Cell Envelope Biosynthesis: 19, 3
- tRNA charging: 18, 21
- superpathway of purine nucleotides de novo biosynthesis II: 16, 14
- Purine metabolism: 12, 8
- Porphyrin and chlorophyll metabolism: 12, 14
- Glycolysis / Gluconeogenesis: 11, 19
- superpathway of (Kdo)2-lipid A biosynthesis: 9, 8
- peptidoglycan biosynthesis I (meso-diaminopimelate containing): 9, 9
- superpathway of branched chain amino acid biosynthesis: 9, 9
- superpathway of histidine, purine, and pyrimidine biosynthesis: 8, 11
- L-arginine biosynthesis I (via L-ornithine): 8, 10
- Folate Metabolism: 8, 10
- L-histidine biosynthesis: 8, 11
- L-lysine biosynthesis I: 7, 7
- mixed acid fermentation: 7, 8
- adenosylcobalamin biosynthesis II (aerobic): 7, 7
- Valine, leucine and isoleucine biosynthesis: 7, 5
- Transport, periplasmatic: 6, 1
- Nucleotide Salvage Pathway: 6, 5
- homolactic fermentation: 6, 8
- Cysteine and methionine metabolism: 6, 7
- Pyrimidine metabolism: 5, 7
- pyrimidine deoxyribonucleotides de novo biosynthesis III: 5, 4
- Arginine and proline metabolism: 5, 1
- One carbon pool by folate: 5, 4
- Alternate Carbon Metabolism: 5, 5
- Glycine, serine and threonine metabolism: 5, 8
- Folate biosynthesis: 5, 3
- Nicotinate and nicotinamide metabolism: 5, 7
- Calvin-Benson-Bassham cycle: 5, 8
- photorespiration: 5, 9
- Purine and Pyrimidine Biosynthesis: 4, 5
- Phenylalanine, tyrosine and tryptophan biosynthesis: 4, 4
- coenzyme A biosynthesis I (prokaryotic): 4, 3
- Pentose phosphate pathway: 4, 6
- colanic acid building blocks biosynthesis: 4, 5
- dTDP-L-rhamnose biosynthesis: 4, 5
- purine deoxyribonucleosides salvage: 4, 6
- ppGpp biosynthesis: 3, 3
- methylerythritol phosphate pathway I: 3, 3
- Nitrogen metabolism: 3, 4
- Ubiquinone and other terpenoid-quinone biosynthesis: 3, 5
- Biosynthesis of steroids: 3, 2
- Cysteine Metabolism: 3, 4
- superpathway of purines degradation in plants: 3, 4
- NAD de novo biosynthesis II (from tryptophan): 3, 3
- Pantothenate and CoA biosynthesis: 3, 2
- Threonine and Lysine Metabolism: 3, 3
- Transport, Outer Membrane: 3, 0
- superpathway of adenosylcobalamin salvage from cobinamide I: 3, 2
- ADP-L-glycero-beta-D-manno-heptose biosynthesis: 3, 2
- Terpenoid backbone biosynthesis: 3, 3
- Vitamins and Cofactor Biosynthesis: 3, 4
- L-alanine degradation II (to D-lactate): 3, 8
- Glyoxylate and dicarboxylate metabolism: 3, 14
- heme b biosynthesis II (anaerobic): 3, 5
- adenosylcobalamin biosynthesis I (anaerobic): 3, 3
- Fructose and mannose metabolism: 3, 2
- Membrane Lipid Metabolism: 3, 5
- Lipopolysaccharide Biosynthesis / Recycling: 3, 4
- Oxidative Phosphorylation: 3, 15
- suberin monomers biosynthesis: 2, 3
- superpathway of fatty acid biosynthesis II (plant): 2, 2
- superpathway of acetate utilization and formation: 2, 2
- Amino sugar and nucleotide sugar metabolism: 2, 2
- C4 photosynthetic carbon assimilation cycle, NADP-ME type: 2, 2
- UTP and CTP dephosphorylation I: 2, 4
- toxoflavin biosynthesis: 2, 1
- glutathione biosynthesis: 2, 2
- L-cysteine biosynthesis I: 2, 5
- Glycerophospholipid metabolism: 2, 2
- Biotin metabolism: 2, 2
- Riboflavin metabolism: 2, 2
- reductive TCA cycle I: 2, 5
- biotin biosynthesis I: 2, 2
- superpathway of methylglyoxal degradation: 2, 2
- superpathway of cytosolic glycolysis (plants), pyruvate dehydrogenase and TCA cycle: 2, 3
- L-ornithine biosynthesis II: 2, 2
- L-arginine degradation VI (arginase 2 pathway): 2, 1
- Methionine Metabolism: 2, 3
- Transport, extracellular: 2, 0
- superpathway of coenzyme A biosynthesis III (mammals): 2, 2
- nicotine biosynthesis: 2, 2
- L-alanine biosynthesis I: 2, 1
- Valine, leucine and isoleucine degradation: 2, 2
- Sterol Metabolism: 2, 1
- L-threonine biosynthesis: 2, 1
- flavin biosynthesis II (archaea): 2, 1
- Starch and sucrose metabolism: 2, 2
- superpathway of pyrimidine ribonucleosides salvage: 2, 2
- L-cysteine biosynthesis IX (Trichomonas vaginalis): 2, 1
- formaldehyde assimilation II (assimilatory RuMP Cycle): 2, 5
- ammonia assimilation cycle III: 2, 9
- O-antigen building blocks biosynthesis (E. coli): 2, 3
- stearate biosynthesis I (animals and fungi): 2, 3
- Alanine and Aspartate Metabolism: 2, 3
- L-methionine biosynthesis I: 2, 3
- thiamine salvage II: 2, 2
- spermine biosynthesis: 2, 3
- Entner-Doudoroff shunt: 2, 2
- pyrimidine deoxyribonucleosides degradation: 2, 1
- adenine and adenosine salvage I: 1, 1
- cyanate degradation: 1, 4
- Cofactor and Prosthetic Group Biosynthesis, Porphyrin and Chlorophyll Metabolism: 1, 1
- L-lysine biosynthesis IV: 1, 1
- TCA cycle: 1, 2
- superpathway of L-asparagine biosynthesis: 1, 5
- L-asparagine degradation I: 1, 3
- sulfite oxidation II: 1, 2
- Vitamin B6 metabolism: 1, 1
- Fatty acid biosynthesis: 1, 0
- Fatty Acid Degradation: 1, 2
- cholesterol biosynthesis III (via desmosterol): 1, 1
- L-phenylalanine biosynthesis II: 1, 1
- Citric Acid Cycle: 1, 4
- superpathway of guanine and guanosine salvage: 1, 2
- L-arginine degradation IV (arginine decarboxylase/agmatine deiminase pathway): 1, 1
- formaldehyde assimilation I (serine pathway): 1, 2
- S-methyl-5-thio-alpha-D-ribose 1-phosphate degradation I: 1, 1
- Glycine and Serine Metabolism: 1, 2
- Glutamate metabolism: 1, 3
- pyrimidine nucleobases salvage I: 1, 1
- glutathione degradation (DUG pathway-yeast): 1, 1
- reactive oxygen species degradation: 1, 1
- superpathway of polyamine biosynthesis I: 1, 2
- superpathway of seleno-compound metabolism: 1, 2
- phospholipid remodeling (phosphatidylethanolamine, yeast): 1, 1
- pentose phosphate pathway (oxidative branch) I: 1, 1
- tunicamycin biosynthesis: 1, 2
- dissimilatory sulfate reduction I (to hydrogen sufide)): 1, 2
- phosphopantothenate biosynthesis I: 1, 1
- incomplete reductive TCA cycle: 1, 3
- gamma-glutamyl cycle: 1, 2
- aldoxime degradation: 1, 1
- L-methionine degradation I (to L-homocysteine): 1, 1
- adenine and adenosine salvage VI: 1, 5
- pyridine nucleotide cycling (plants): 1, 4
- UMP biosynthesis III: 1, 2
- formaldehyde oxidation IV (thiol-independent): 1, 0
- UMP biosynthesis II: 1, 2
- purine ribonucleosides degradation: 1, 2
- Propanoate metabolism: 1, 1
- myo-inositol biosynthesis: 1, 2
- superpathway of D-myo-inositol (1,4,5)-trisphosphate metabolism: 1, 2
- superpathway of N-acetylglucosamine, N-acetylmannosamine and N-acetylneuraminate degradation: 1, 2
- phytate degradation I: 1, 2
- L-threonine degradation I: 1, 1
- spermidine biosynthesis II: 1, 1
- ethanol degradation I: 1, 4
- L-asparagine degradation III (mammalian): 1, 1
- pyrimidine nucleobases salvage II: 1, 1
- D-Alanine metabolism: 1, 1
- Cholesterol metabolism: 1, 0
- L-alanine degradation I: 1, 1
- L-alanine degradation IV: 1, 2
- superpathway of (R,R)-butanediol biosynthesis: 1, 1
- superpathway of glycerol degradation to 1,3-propanediol: 1, 2
- xanthine and xanthosine salvage: 1, 1
- superpathway of pentose and pentitol degradation: 1, 4
- ethylene biosynthesis I (plants): 1, 2
- 4-amino-2-methyl-5-diphosphomethylpyrimidine biosynthesis: 1, 1
- superpathay of heme b biosynthesis from glutamate: 1, 3
- 3-methylthiopropanoate biosynthesis: 1, 1
- purine nucleotides degradation II (aerobic): 1, 5
- D-arg and D-orn metabolism: 1, 1
- glycerol degradation V: 1, 0
- Pyruvate metabolism: 1, 1
- methylgallate degradation: 1, 3
- jadomycin biosynthesis: 1, 4
- heterolactic fermentation: 1, 1
- preQ0 biosynthesis: 1, 1
- CoA Catabolism: 1, 1
- C5-Branched dibasic acid metabolism: 1, 4
- Methane metabolism: 1, 1
- Peptidoglycan biosynthesis: 1, 1
- UDP-alpha-D-galacturonate biosynthesis I (from UDP-D-glucuronate): 1, 1
- glyoxylate assimilation: 1, 1
- L-isoleucine biosynthesis II: 1, 2
- cinnamate and 3-hydroxycinnamate degradation to 2-hydroxypentadienoate: 1, 1
- L-glutamate biosynthesis IV: 1, 8
- sucrose degradation V (sucrose alpha-glucosidase): 1, 2
- polyisoprenoid biosynthesis (E. coli): 1, 1
- chitin degradation II (Vibrio): 1, 1
- superpathway of L-serine and glycine biosynthesis I: 1, 1
- pyrimidine deoxyribonucleotides biosynthesis from CTP: 1, 1
- cholesterol biosynthesis I: 1, 1
- sulfolactate degradation III: 1, 1
- staphyloxanthin biosynthesis: 1, 1
- formaldehyde oxidation VI (H4MPT pathway): 1, 1
- pyrimidine deoxyribonucleotides de novo biosynthesis II: 1, 1
- S-adenosyl-L-methionine cycle I: 1, 1
- glycine biosynthesis III: 1, 2
- queuosine biosynthesis: 1, 1
- inosine-5'-phosphate biosynthesis III: 1, 1
- peptidoglycan biosynthesis II (staphylococci): 1, 1
- pentose phosphate pathway (non-oxidative branch) II: 1, 1
- L-glutamate biosynthesis III: 1, 5
- hydrogen oxidation II (aerobic, NAD): 1, 3
- pyruvate fermentation to acetate and lactate I: 1, 3
- NAD/NADH phosphorylation and dephosphorylation: 1, 3
- Lipopolysaccharide biosynthesis: 1, 0
- GDP-D-glycero-alpha-D-manno-heptose biosynthesis: 1, 1
- Phylloquinone biosynthesis: 1, 1
- NAD phosphorylation and dephosphorylation: 1, 3
- noradrenaline and adrenaline degradation: 1, 1
- sulfate activation for sulfonation: 1, 3
- Sulfur metabolism: 1, 3
- pyrimidine deoxyribonucleotide phosphorylation: 1, 1
- thiamine diphosphate biosynthesis II (Bacillus): 1, 1
- glycogen biosynthesis I (from ADP-D-Glucose): 1, 1
- Tryptophan metabolism: 1, 1
- superpathway of adenosylcobalamin salvage from cobinamide II: 1, 2
- L-cysteine degradation III: 1, 1
- L-arginine biosynthesis II (acetyl cycle): 1, 2
- L-threonine degradation V: 1, 1
- 3-phenylpropanoate and 3-(3-hydroxyphenyl)propanoate degradation to 2-hydroxypentadienoate: 1, 1
- adenine and adenosine salvage III: 1, 1
- S-methyl-5'-thioadenosine degradation I: 1, 1
- Pyruvate Met: 1, 1
- hydrogen sulfide biosynthesis II (mammalian): 1, 1
- superpathway of pyridoxal 5'-phosphate biosynthesis and salvage: 1, 1
- Thiamine metabolism: 1, 1
- pentose phosphate pathway (non-oxidative branch): 1, 1
- L-arginine degradation V (arginine deiminase pathway): 1, 0
- Stilbene, coumarine and lignin biosynthesis: 1, 1
- superpathway of L-methionine biosynthesis (by sulfhydrylation): 1, 2
- 2-oxobutanoate degradation I: 1, 3
- histamine biosynthesis: 1, 1
- 4-hydroxyphenylacetate degradation: 1, 1
- superpathway of 4-aminobutanoate degradation: 1, 1
- Transport, ABC system: 1, 1
- botryococcenes and methylated squalene biosynthesis: 1, 1
- indole-3-acetate biosynthesis V (bacteria and fungi): 1, 1
- diploterol and cycloartenol biosynthesis: 1, 1
- superpathway of L-cysteine biosynthesis (fungi): 1, 1
- Sesquiterpenoid and triterpenoid biosynthesis: 1, 1
- Phenylalanine metabolism: 1, 3
- L-serine biosynthesis II: 1, 1
- superpathway of coenzyme A biosynthesis I (bacteria): 1, 1
- spermidine biosynthesis I: 1, 2
- heme a biosynthesis: 1, 1
- anaerobic aromatic compound degradation (Thauera aromatica): 1, 1